A KEGG organism pathway
Organism: Streptococcus pneumoniae ST556 (serotype 19F) (Prokaryotes > Bacteria > Bacilli > Streptococcus)
The steps and any description are KEGG's general ones. This genome's genes are matched to them by orthology.

[Genes]
MYY_2013: 5-formyltetrahydrofolate cyclo-ligase [K01934; EC 6.3.3.2]
MYY_1504: dihydrofolate reductase [K00287; EC 1.5.1.3]
glyA (MYY_1083): serine hydroxymethyltransferase [K00600; EC 2.1.2.1]
MYY_0714: thymidylate synthase [K00560; EC 2.1.1.45]

This pathway is Folate transport and metabolism - Streptococcus pneumoniae ST556 (serotype 19F).
KEGG pathway snd04981
Class: Organismal Systems > Digestive system
